Transport, Inner Membrane in an organism or community that the file does not name (part 3 of 3)
Subsystem of P3_E10 (Mvgnu/glyclact), a genome-scale metabolic model of an organism or community that the file does not name. It holds 390 reactions and 327 genes.
The model file names no subsystems; reactions are grouped by the subsystem or pathway that their identifiers have in BiGG, VMH, KEGG or MetaCyc, so a group may be only a fragment of its pathway.

254. Phosphatidylglycerophosphate transport via ABC system (n-C18:0, periplasm) (PGP180abcpp)
   ATP [cytosol] + H2O [cytosol] + Phosphatidylglycerophosphate (dioctadecanoyl, n-C18:0) [cytosol] → ADP [cytosol] + H+ [cytosol] + Phosphatidylglycerophosphate (dioctadecanoyl, n-C18:0) [periplasm] + Phosphate [cytosol]
   Genes: CIOKGNMK_01325 or CIOKGNMK_02900

255. Phosphatidylglycerophosphate transport via ABC system (n-C18:1, periplasm) (PGP181abcpp)
   ATP [cytosol] + H2O [cytosol] + Phosphatidylglycerophosphate (dioctadec-11-enoyl, n-C18:1) [cytosol] → ADP [cytosol] + H+ [cytosol] + Phosphatidylglycerophosphate (dioctadec-11-enoyl, n-C18:1) [periplasm] + Phosphate [cytosol]
   Genes: CIOKGNMK_01325 or CIOKGNMK_02900

256. Pantothenate sodium symporter (periplasm) (PNTOt4pp)
   Sodium [periplasm] + (R)-Pantothenate [periplasm] → Sodium [cytosol] + (R)-Pantothenate [cytosol]
   Genes: CIOKGNMK_04824

257. Na+/Propionate symporter (periplasm) (PPAt4pp)
   Sodium [periplasm] + Propionate (n-C3:0) [periplasm] → Sodium [cytosol] + Propionate (n-C3:0) [cytosol]
   Genes: CIOKGNMK_03127

258. 3-phenylpropionate transport via proton symport, reversible (periplasm) (PPPNt2rpp)
   H+ [periplasm] + Phenylpropanoate [periplasm] → H+ [cytosol] + Phenylpropanoate [cytosol]
   Genes: CIOKGNMK_03255

259. Pyrrolo quinoline quinone transport inner membrane (PQQH2tpp)
   Reduced pyrroloquinoline-quinone [cytosol] ⇌ Reduced pyrroloquinoline-quinone [periplasm]

260. Pyrrolo quinoline quinone transport inner membrane (PQQtpp)
   Pyrroloquinoline-quinone [cytosol] ⇌ Pyrroloquinoline-quinone [periplasm]

261. L-Prolinylglycine (Pro-Gly) transport via ABC system (periplasm) (PROGLYabcpp)
   ATP [cytosol] + H2O [cytosol] + L-Prolinylglycine [periplasm] → ADP [cytosol] + H+ [cytosol] + Phosphate [cytosol] + L-Prolinylglycine [cytosol]
   Genes: (CIOKGNMK_02386 and CIOKGNMK_02387 and CIOKGNMK_02389 and CIOKGNMK_04525) or (CIOKGNMK_02366 and CIOKGNMK_02367 and CIOKGNMK_02368 and CIOKGNMK_02369 and CIOKGNMK_02370)

262. L-proline transport via ABC system (periplasm) (PROabcpp)
   ATP [cytosol] + H2O [cytosol] + L-Proline [periplasm] → ADP [cytosol] + H+ [cytosol] + Phosphate [cytosol] + L-Proline [cytosol]
   Genes: (CIOKGNMK_00619 and CIOKGNMK_03339 and CIOKGNMK_03340) or (CIOKGNMK_00920 and CIOKGNMK_00921 and CIOKGNMK_00923) or (CIOKGNMK_00921 and CIOKGNMK_00922 and CIOKGNMK_00923) or (CIOKGNMK_03339 and CIOKGNMK_03340 and CIOKGNMK_03341) or (CIOKGNMK_04817 and CIOKGNMK_04818 and CIOKGNMK_04819 and CIOKGNMK_04820)

263. L-proline reversible transport via proton symport (periplasm) (PROt2rpp)
   H+ [periplasm] + L-Proline [periplasm] → H+ [cytosol] + L-Proline [cytosol]
   Genes: CIOKGNMK_02567 or CIOKGNMK_02848 or CIOKGNMK_03734

264. Na+/Proline-L symporter (periplasm) (PROt4pp)
   Sodium [periplasm] + L-Proline [periplasm] → Sodium [cytosol] + L-Proline [cytosol]
   Genes: CIOKGNMK_03127

265. Pseudouridine transport via permease (PSURItpp)
   Pseudouridine [periplasm] → Pseudouridine [cytosol]

266. Putrescine transport via ABC system (periplasm) (PTRCabcpp), EC 3.6.3.31
   ATP [cytosol] + H2O [cytosol] + Putrescine [periplasm] → ADP [cytosol] + H+ [cytosol] + Phosphate [cytosol] + Putrescine [cytosol]
   Genes: CIOKGNMK_00250 or (CIOKGNMK_00250 and CIOKGNMK_00256) or (CIOKGNMK_00250 and CIOKGNMK_00258) or (CIOKGNMK_00250 and CIOKGNMK_04293) or (CIOKGNMK_01283 and CIOKGNMK_01284 and CIOKGNMK_01285 and CIOKGNMK_01286)

267. Putrescine/ornithine antiporter (periplasm) (PTRCORNt7pp)
   Ornithine [cytosol] + Putrescine [periplasm] ⇌ Ornithine [periplasm] + Putrescine [cytosol]

268. Arginine/ornithine antiporter (periplasm) (ARGORNt7pp)
   L-Arginine [periplasm] + Ornithine [cytosol] ⇌ L-Arginine [cytosol] + Ornithine [periplasm]
   Genes: CIOKGNMK_00963

269. L-arginine transport out via proton antiport (cytoplasm to periplasm) (ARGt3pp)
   L-Arginine [cytosol] + H+ [periplasm] → L-Arginine [periplasm] + H+ [cytosol]
   Genes: CIOKGNMK_04222

270. L-arginine transport via ABC system (periplasm) (ARGabcpp), EC 3.6.3.21
   L-Arginine [periplasm] + ATP [cytosol] + H2O [cytosol] → ADP [cytosol] + L-Arginine [cytosol] + H+ [cytosol] + Phosphate [cytosol]
   Genes: (CIOKGNMK_00456 and CIOKGNMK_03907) or (CIOKGNMK_00067 and CIOKGNMK_01232 and CIOKGNMK_01234) or (CIOKGNMK_01291 and CIOKGNMK_01292 and CIOKGNMK_01293) or (CIOKGNMK_01853 and CIOKGNMK_01854 and CIOKGNMK_01855) or (CIOKGNMK_01853 and CIOKGNMK_01854 and CIOKGNMK_01855 and CIOKGNMK_01856) or (CIOKGNMK_04817 and CIOKGNMK_04818 and CIOKGNMK_04819 and CIOKGNMK_04820) or (CIOKGNMK_01289 and CIOKGNMK_01290 and CIOKGNMK_01291 and CIOKGNMK_01292 and CIOKGNMK_01293)

271. Ornithine transport via ABC system (periplasm) (ORNabcpp), EC 3.6.3.21
   ATP [cytosol] + H2O [cytosol] + Ornithine [periplasm] → ADP [cytosol] + H+ [cytosol] + Ornithine [cytosol] + Phosphate [cytosol]
   Genes: (CIOKGNMK_00067 and CIOKGNMK_01232 and CIOKGNMK_01234) or (CIOKGNMK_01853 and CIOKGNMK_01854 and CIOKGNMK_01855) or (CIOKGNMK_01231 and CIOKGNMK_01232 and CIOKGNMK_02983 and CIOKGNMK_02984) or (CIOKGNMK_01853 and CIOKGNMK_01854 and CIOKGNMK_01855 and CIOKGNMK_01856)

272. Putrescine transport in via proton symport (PTRCt2pp)
   H+ [periplasm] + Putrescine [periplasm] → H+ [cytosol] + Putrescine [cytosol]
   Genes: CIOKGNMK_00268 or CIOKGNMK_01642

273. Pyridoxamine import (PYDAMtpp)
   Pyridoxamine [periplasm] → Pyridoxamine [cytosol]

274. Pyridoxine import (PYDXNtpp)
   Pyridoxine [periplasm] → Pyridoxine [cytosol]

275. Pyridoxal import (PYDXtpp)
   Pyridoxal [periplasm] → Pyridoxal [cytosol]

276. Pyruvate transport via sodium symport (PYRt4pp)
   Sodium [periplasm] + Pyruvate [periplasm] → Sodium [cytosol] + Pyruvate [cytosol]

277. P methyltoluene passive diffusion (P_XYLtpp)
   P-methyltoluene [periplasm] → P-methyltoluene [cytosol]

278. Quinate transport (periplasm) (QUIN2tpp)
   Quinate [periplasm] ⇌ Quinate [cytosol]

279. R 3 Hydroxy acid transport diffusion C101   periplasm (RHA101tpp)
   3 Hydroxy 4Z decenic acid [periplasm] ⇌ 3 Hydroxy 4Z decenic acid [cytosol]

280. R 3 Hydroxy acid transport diffusion C80   periplasm (RHA80tpp)
   3 hydroxyoctanoic acid [periplasm] ⇌ 3 hydroxyoctanoic acid [cytosol]

281. R 3 Hydroxy acid transport diffusion C90   periplasm (RHA90tpp)
   3 hydroxynonanoic acid [periplasm] ⇌ 3 hydroxynonanoic acid [cytosol]

282. R 3 Hydroxyphenyl acid transport diffusion C100   periplasm (RHAP100tpp)
   3 Hydroxy 10 phenyldecanoic acid [periplasm] ⇌ 3 Hydroxy 10 phenyldecanoic acid [cytosol]

283. R 3 Hydroxyphenyl acid transport diffusion C40   periplasm (RHAP40tpp)
   3 Hydroxyphenylbutanoic acid [periplasm] ⇌ 3 Hydroxyphenylbutanoic acid [cytosol]

284. R 3 Hydroxyphenyl acid transport diffusion C50   periplasm (RHAP50tpp)
   3 Hydroxy 5 phenylpentanoic acic [periplasm] ⇌ 3 Hydroxy 5 phenylpentanoic acic [cytosol]

285. R 3 Hydroxyphenyl acid transport diffusion C60   periplasm (RHAP60tpp)
   3 Hydroxy 6 phenylhexanoic acid [periplasm] ⇌ 3 Hydroxy 6 phenylhexanoic acid [cytosol]

286. R 3 Hydroxyphenyl acid transport diffusion C70   periplasm (RHAP70tpp)
   3 Hydroxy 7 phenylheptanoic acid [periplasm] ⇌ 3 Hydroxy 7 phenylheptanoic acid [cytosol]

287. R 3 Hydroxyphenyl acid transport diffusion C80   periplasm (RHAP80tpp)
   3 Hydroxy 8 phenyloctanoic acid [periplasm] ⇌ 3 Hydroxy 8 phenyloctanoic acid [cytosol]

288. R 3 Hydroxyphenyl acid transport diffusion C90   periplasm (RHAP90tpp)
   3 Hydroxy 9 phenylnonanoic acid [periplasm] ⇌ 3 Hydroxy 9 phenylnonanoic acid [cytosol]

289. R 3 Hydroxyacetylthio acid transport diffusion C60   periplasm (RHAT60tpp)
   3 Hydroxy 6acetylthiohexanoic acid [periplasm] ⇌ 3 Hydroxy 6acetylthiohexanoic acid [cytosol]

290. D-ribose transport via ABC system (periplasm) (RIBabcpp), EC 3.6.3.17
   ATP [cytosol] + H2O [cytosol] + D-Ribose [periplasm] → ADP [cytosol] + H+ [cytosol] + Phosphate [cytosol] + D-Ribose [cytosol]
   Genes: CIOKGNMK_00062 or CIOKGNMK_00843 or (CIOKGNMK_00062 and CIOKGNMK_00524) or (CIOKGNMK_01933 and CIOKGNMK_04261) or (CIOKGNMK_04990 and CIOKGNMK_04991) or (CIOKGNMK_04989 and CIOKGNMK_04991 and CIOKGNMK_04992) or (CIOKGNMK_00064 and CIOKGNMK_01534 and CIOKGNMK_02520 and CIOKGNMK_03216) or (CIOKGNMK_02520 and CIOKGNMK_02521 and CIOKGNMK_02522 and CIOKGNMK_02523) or (CIOKGNMK_04989 and CIOKGNMK_04990 and CIOKGNMK_04991 and CIOKGNMK_04992)

291. L-rhamnose transport via proton symport (periplasm) (RMNtpp)
   H+ [periplasm] + L-Rhamnose [periplasm] → H+ [cytosol] + L-Rhamnose [cytosol]
   Genes: CIOKGNMK_00939

292. Salmochelin S4 transport via ABC system periplasm (SALCHS4abcpp)
   ATP [cytosol] + H2O [cytosol] + Salmochelin-S4 [cytosol] → ADP [cytosol] + H+ [cytosol] + Phosphate [cytosol] + Salmochelin-S4 [periplasm]
   Genes: CIOKGNMK_01806 or CIOKGNMK_04594

293. Salmochelin SX facilitated transport periplasm (SALCHSXtpp)
   Salmochelin-SX [periplasm] ⇌ Salmochelin-SX [cytosol]

294. Shikimate transport in via proton symport (periplasm) (SKMt2pp)
   H+ [periplasm] + Shikimate [periplasm] → H+ [cytosol] + Shikimate [cytosol]
   Genes: CIOKGNMK_00020

295. Sulfite transport via ABC system (periplasm) (SO3abcpp)
   ATP [cytosol] + H2O [cytosol] + Sulfite [periplasm] → ADP [cytosol] + H+ [cytosol] + Phosphate [cytosol] + Sulfite [cytosol]
   Genes: CIOKGNMK_02213 and CIOKGNMK_04292

296. Sulfoacetate transport via ABC system (periplasm) (SULFACabcpp)
   ATP [cytosol] + H2O [cytosol] + Sulfoacetate [periplasm] → ADP [cytosol] + H+ [cytosol] + Phosphate [cytosol] + Sulfoacetate [cytosol]
   Genes: CIOKGNMK_00416 or CIOKGNMK_01347 or (CIOKGNMK_00415 and CIOKGNMK_03325) or (CIOKGNMK_01344 and CIOKGNMK_01347) or (CIOKGNMK_01345 and CIOKGNMK_01347) or (CIOKGNMK_01344 and CIOKGNMK_01345 and CIOKGNMK_01347) or (CIOKGNMK_01344 and CIOKGNMK_01345 and CIOKGNMK_02946)

297. Taurine transport via ABC system (periplasm) (TAURabcpp), EC 3.6.3.36
   ATP [cytosol] + H2O [cytosol] + Taurine [periplasm] → ADP [cytosol] + H+ [cytosol] + Phosphate [cytosol] + Taurine [cytosol]
   Genes: CIOKGNMK_00416 or (CIOKGNMK_00415 and CIOKGNMK_03325) or (CIOKGNMK_01344 and CIOKGNMK_01345 and CIOKGNMK_02946) or (CIOKGNMK_03806 and CIOKGNMK_03807 and CIOKGNMK_03808)

298. Thiocyanate transport via diffusion  periplasm to periplasm (TCYNTtpp)
   Thiocyanate [periplasm] ⇌ Thiocyanate [cytosol]
   Genes: none (spontaneous)

299. Thymidine transport in via proton symport (periplasm) (THMDt2pp)
   H+ [periplasm] + Thymidine [periplasm] → H+ [cytosol] + Thymidine [cytosol]
   Genes: CIOKGNMK_01921

300. Thiamine transport via ABC system (periplasm) (THMabcpp)
   ATP [cytosol] + H2O [cytosol] + Thiamin [periplasm] → ADP [cytosol] + H+ [cytosol] + Phosphate [cytosol] + Thiamin [cytosol]
   Genes: (CIOKGNMK_02596 and CIOKGNMK_02598) or (CIOKGNMK_02596 and CIOKGNMK_02597 and CIOKGNMK_02598)

301. Thymine transport out via proton antiport (periplasm) (THYMt3pp)
   H+ [periplasm] + Thymine [cytosol] → H+ [cytosol] + Thymine [periplasm]

302. Trinitrotoluene transport via diffusion  periplasm to cytosol  irreversible (TNTtpp)
   2 4 6 Trinitrotoluene [periplasm] → 2 4 6 Trinitrotoluene [cytosol]

303. Toluene transport via diffusion (TOLtpp)
   Toluene [periplasm] → Toluene [cytosol]

304. Tetracycline transport (TTRCYCt2pp)
   H+ [periplasm] + Tetracycline [periplasm] → H+ [cytosol] + Tetracycline [cytosol]

305. Uric acid transporter (URATEtpp)
   H+ [periplasm] + Urate [periplasm] → H+ [cytosol] + Urate [cytosol]

306. Urea transport via facilitate diffusion (periplasm) (UREAtpp)
   Urea [periplasm] ⇌ Urea [cytosol]
   Genes: CIOKGNMK_03509

307. Uridine transport in via proton symport (periplasm) (URIt2pp)
   H+ [periplasm] + Uridine [periplasm] → H+ [cytosol] + Uridine [cytosol]
   Genes: CIOKGNMK_01921

308. Vanillateproton symport transport (VANKpp)
   H+ [periplasm] + Vanillate [periplasm] → H+ [cytosol] + Vanillate [cytosol]
   Genes: CIOKGNMK_02151

309. Vanillinproton symport transport (VNLNpp)
   H+ [periplasm] + Vanillin [periplasm] → H+ [cytosol] + Vanillin [cytosol]
   Genes: CIOKGNMK_02151

310. Xanthine transport in via proton symport (periplasm) (XANt2pp)
   H+ [periplasm] + Xanthine [periplasm] → H+ [cytosol] + Xanthine [cytosol]
   Genes: CIOKGNMK_03579

311. Xanthine reversible transport (periplasm) (XANtpp)
   Xanthine [periplasm] ⇌ Xanthine [cytosol]

312. L-xylulose transport in via proton symport (periplasm) (XYLUt2pp)
   H+ [periplasm] + L-Xylulose [periplasm] → H+ [cytosol] + L-Xylulose [cytosol]

313. D-xylose transport via ABC system (periplasm) (XYLabcpp)
   ATP [cytosol] + H2O [cytosol] + D-Xylose [periplasm] → ADP [cytosol] + H+ [cytosol] + Phosphate [cytosol] + D-Xylose [cytosol]
   Genes: CIOKGNMK_02428 and CIOKGNMK_02429 and CIOKGNMK_02430

314. D-xylose transport in via proton symport (periplasm) (XYLt2pp)
   H+ [periplasm] + D-Xylose [periplasm] → H+ [cytosol] + D-Xylose [cytosol]
   Genes: CIOKGNMK_02441

315. Zinc transport out via antiport (periplasm) (ZN2t4pp)
   H+ [periplasm] + Potassium [periplasm] + Zinc [cytosol] → H+ [cytosol] + Potassium [cytosol] + Zinc [periplasm]
   Genes: CIOKGNMK_01594 or CIOKGNMK_03414

316. 4-hydroxybenzoate transport out via antiporter (4HBZt3pp)
   4-Hydroxybenzoate [cytosol] + H+ [periplasm] → 4-Hydroxybenzoate [periplasm] + H+ [cytosol]
   Genes: CIOKGNMK_04841 and CIOKGNMK_04842

317. UHBZ1t LPAREN pp RPAREN (UHBZ1t_pp)
   4-Hydroxybenzoate [periplasm] + H+ [periplasm] → 4-Hydroxybenzoate [cytosol] + H+ [cytosol]
   Genes: CIOKGNMK_00955

318. Autoinducer-2 ABC transporter (AI2abcpp)
   ATP [cytosol] + H2O [cytosol] + (2R,4S)-2-methyl-2,3,3,4-tetrahydroxytetrahydrofuran [periplasm] → ADP [cytosol] + H+ [cytosol] + (2R,4S)-2-methyl-2,3,3,4-tetrahydroxytetrahydrofuran [cytosol] + Phosphate [cytosol]
   Genes: CIOKGNMK_00516 and CIOKGNMK_00517

319. Quorum signal AI-2 exporter (AI2tpp)
   (2R,4S)-2-methyl-2,3,3,4-tetrahydroxytetrahydrofuran [cytosol] → (2R,4S)-2-methyl-2,3,3,4-tetrahydroxytetrahydrofuran [periplasm]
   Genes: CIOKGNMK_03740

320. L-alanine transport via ABC system (periplasm) (ALAabcpp)
   L-Alanine [periplasm] + ATP [cytosol] + H2O [cytosol] → ADP [cytosol] + L-Alanine [cytosol] + H+ [cytosol] + Phosphate [cytosol]
   Genes: (CIOKGNMK_02230 and CIOKGNMK_02231 and CIOKGNMK_02232 and CIOKGNMK_02234) or (CIOKGNMK_02230 and CIOKGNMK_02231 and CIOKGNMK_02232 and CIOKGNMK_02233 and CIOKGNMK_02234)

321. L-alanine export via facilited diffusion (ALAtpp)
   L-Alanine [cytosol] → L-Alanine [periplasm]
   Genes: CIOKGNMK_03613

322. L-alanine transport in via proton symport (periplasm) (ALAt2pp)
   L-Alanine [periplasm] + H+ [periplasm] → L-Alanine [cytosol] + H+ [cytosol]
   Genes: CIOKGNMK_01394

323. L-arabinose transport via ABC system (periplasm) (ARBabcpp), EC 3.6.3.17
   L-Arabinose [periplasm] + ATP [cytosol] + H2O [cytosol] → ADP [cytosol] + L-Arabinose [cytosol] + H+ [cytosol] + Phosphate [cytosol]
   Genes: CIOKGNMK_04995 and CIOKGNMK_04996 and CIOKGNMK_04997

324. L-arabinose transport via proton antiport (periplasm) (ARBt3ipp)
   L-Arabinose [cytosol] + H+ [periplasm] → L-Arabinose [periplasm] + H+ [cytosol]
   Genes: CIOKGNMK_00930 or CIOKGNMK_04177

325. L-arabinose transport via proton symport (periplasm) (ARBt2rpp)
   L-Arabinose [periplasm] + H+ [periplasm] → L-Arabinose [cytosol] + H+ [cytosol]
   Genes: CIOKGNMK_01604

326. Lysine/Cadaverine antiporter (periplasm) (CADVtpp)
   1,5-Diaminopentane [cytosol] + H+ [periplasm] + L-Lysine [periplasm] → 1,5-Diaminopentane [periplasm] + H+ [cytosol] + L-Lysine [cytosol]

327. L-lysine transport out via proton antiport (cytoplasm to periplasm) (LYSt3pp)
   H+ [periplasm] + L-Lysine [cytosol] → H+ [cytosol] + L-Lysine [periplasm]
   Genes: CIOKGNMK_00152 or CIOKGNMK_01299 or CIOKGNMK_04222

328. L-lysine transport via ABC system (periplasm) (LYSabcpp), EC 3.6.3.21
   ATP [cytosol] + H2O [cytosol] + L-Lysine [periplasm] → ADP [cytosol] + H+ [cytosol] + L-Lysine [cytosol] + Phosphate [cytosol]
   Genes: (CIOKGNMK_00456 and CIOKGNMK_03907) or (CIOKGNMK_02104 and CIOKGNMK_02982) or (CIOKGNMK_00067 and CIOKGNMK_01232 and CIOKGNMK_01234) or (CIOKGNMK_01853 and CIOKGNMK_01854 and CIOKGNMK_01855) or (CIOKGNMK_01231 and CIOKGNMK_01232 and CIOKGNMK_02983 and CIOKGNMK_02984) or (CIOKGNMK_01853 and CIOKGNMK_01854 and CIOKGNMK_01855 and CIOKGNMK_01856)

329. L-lysine transport in via proton symport (periplasm) (LYSt2pp)
   H+ [periplasm] + L-Lysine [periplasm] → H+ [cytosol] + L-Lysine [cytosol]
   Genes: CIOKGNMK_01742

330. Choline transport via ABC system (periplasm) (CHLabcpp)
   ATP [cytosol] + Choline [periplasm] + H2O [cytosol] → ADP [cytosol] + Choline [cytosol] + H+ [cytosol] + Phosphate [cytosol]
   Genes: (CIOKGNMK_00920 and CIOKGNMK_00921 and CIOKGNMK_00923) or (CIOKGNMK_00921 and CIOKGNMK_00922 and CIOKGNMK_00923) or (CIOKGNMK_01202 and CIOKGNMK_01203 and CIOKGNMK_01204) or (CIOKGNMK_01201 and CIOKGNMK_01202 and CIOKGNMK_01203 and CIOKGNMK_01204)

331. Choline transport via proton antiport (periplasm) (CHLt3pp)
   Choline [cytosol] + H+ [periplasm] → Choline [periplasm] + H+ [cytosol]

332. Choline transport via proton symport (periplasm) (CHLt2pp)
   Choline [periplasm] + H+ [periplasm] → Choline [cytosol] + H+ [cytosol]
   Genes: CIOKGNMK_00227

333. Citrate transport out via proton antiport (periplasm) (CITt3pp)
   Citrate [cytosol] + H+ [periplasm] → Citrate [periplasm] + H+ [cytosol]

334. Citrate proton symport periplasm (CITt_kt)
   Citrate [periplasm] + H+ [periplasm] → Citrate [cytosol] + H+ [cytosol]
   Genes: CIOKGNMK_00424 or CIOKGNMK_00943 or CIOKGNMK_04055

335. D-carnitine transport via ABC system (periplasm) (CRNDabcpp)
   ATP [cytosol] + D-Carnitine [periplasm] + H2O [cytosol] → ADP [cytosol] + D-Carnitine [cytosol] + H+ [cytosol] + Phosphate [cytosol]
   Genes: (CIOKGNMK_00619 and CIOKGNMK_03339 and CIOKGNMK_03340) or (CIOKGNMK_03339 and CIOKGNMK_03340 and CIOKGNMK_03341)

336. L-carnitine/D-carnitine antiporter (periplasm) (CRNt8pp)
   D-Carnitine [cytosol] + L-Carnitine [periplasm] → D-Carnitine [periplasm] + L-Carnitine [cytosol]

337. D-carnitine outward transport (H+ antiport) (CRNDt2rpp)
   D-Carnitine [periplasm] + H+ [periplasm] → D-Carnitine [cytosol] + H+ [cytosol]
   Genes: CIOKGNMK_02567 or CIOKGNMK_03734

338. L-cysteine export via ABC system (cytoplasm to periplasm) (CYSabc2pp), EC 3.6.3.21
   ATP [cytosol] + L-Cysteine [cytosol] + H2O [cytosol] → ADP [cytosol] + L-Cysteine [periplasm] + H+ [cytosol] + Phosphate [cytosol]
   Genes: CIOKGNMK_01306 and CIOKGNMK_01307

339. L-cysteine uptake via ABC system (periplasm) (CYSabcpp), EC 3.6.3.21
   ATP [cytosol] + L-Cysteine [periplasm] + H2O [cytosol] → ADP [cytosol] + L-Cysteine [cytosol] + H+ [cytosol] + Phosphate [cytosol]
   Genes: (CIOKGNMK_00347 and CIOKGNMK_01213 and CIOKGNMK_03907) or (CIOKGNMK_03131 and CIOKGNMK_03132 and CIOKGNMK_03133)

340. L-cysteine export via facilitated transport (CYStpp)
   L-Cysteine [cytosol] → L-Cysteine [periplasm]
   Genes: CIOKGNMK_01901 or CIOKGNMK_02461 or CIOKGNMK_03804

341. D-arabinose transport via ABC system (periplasm) (DARBabcpp)
   D Arabinose [periplasm] + ATP [cytosol] + H2O [cytosol] → ADP [cytosol] + D Arabinose [cytosol] + H+ [cytosol] + Phosphate [cytosol]
   Genes: CIOKGNMK_04995 and CIOKGNMK_04996 and CIOKGNMK_04997

342. D-arabinose transport via proton antiport (periplasm) (DARBt3ipp)
   D Arabinose [cytosol] + H+ [periplasm] → D Arabinose [periplasm] + H+ [cytosol]
   Genes: CIOKGNMK_00930

343. D-arabinose transport via proton symport (periplasm) (DARBt2rpp)
   D Arabinose [periplasm] + H+ [periplasm] → D Arabinose [cytosol] + H+ [cytosol]
   Genes: CIOKGNMK_01604

344. Iron (II) transport via ABC system (GTP) (periplasm) (FE2Gabcpp)
   Fe2+ [periplasm] + GTP [cytosol] + H2O [cytosol] → Fe2+ [cytosol] + GDP [cytosol] + H+ [cytosol] + Phosphate [cytosol]
   Genes: CIOKGNMK_03234

345. Iron(II) transport out via antiport (periplasm) (FE2t4pp)
   Fe2+ [cytosol] + H+ [periplasm] + Potassium [periplasm] → Fe2+ [periplasm] + H+ [cytosol] + Potassium [cytosol]
   Genes: CIOKGNMK_01594 or CIOKGNMK_03414

346. Formate transport via proton symport (uptake only, periplasm) (FORt2pp)
   Formate [periplasm] + H+ [periplasm] → Formate [cytosol] + H+ [cytosol]
   Genes: CIOKGNMK_01317

347. Formate transport via diffusion (cytoplasm to periplasm) (FORtppi)
   Formate [cytosol] → Formate [periplasm]
   Genes: CIOKGNMK_01317

348. Oxalate:Formate antiporter (periplasm) (OXFOt4pp)
   Formate [cytosol] + Oxalate [periplasm] ⇌ Formate [periplasm] + Oxalate [cytosol]
   Genes: CIOKGNMK_01903

349. Glycine betaine transport via ABC system (periplasm) (GLYBabcpp)
   ATP [cytosol] + Glycine betaine [periplasm] + H2O [cytosol] → ADP [cytosol] + Glycine betaine [cytosol] + H+ [cytosol] + Phosphate [cytosol]
   Genes: CIOKGNMK_01203 or (CIOKGNMK_00920 and CIOKGNMK_00921 and CIOKGNMK_00923) or (CIOKGNMK_00921 and CIOKGNMK_00922 and CIOKGNMK_00923) or (CIOKGNMK_01202 and CIOKGNMK_01203 and CIOKGNMK_01204) or (CIOKGNMK_03339 and CIOKGNMK_03340 and CIOKGNMK_03341) or (CIOKGNMK_01201 and CIOKGNMK_01202 and CIOKGNMK_01203 and CIOKGNMK_01204)

350. Glycine betaine transport via proton antiport (periplasm) (GLYBt3pp)
   Glycine betaine [cytosol] + H+ [periplasm] → Glycine betaine [periplasm] + H+ [cytosol]

351. Glycine betaine transport via proton symport (periplasm) (GLYBt2pp)
   Glycine betaine [periplasm] + H+ [periplasm] → Glycine betaine [cytosol] + H+ [cytosol]
   Genes: CIOKGNMK_03734

352. Glycine transport in via proton symport (periplasm) (GLYt2pp)
   Glycine [periplasm] + H+ [periplasm] → Glycine [cytosol] + H+ [cytosol]
   Genes: CIOKGNMK_01394

353. Glycine transport via facillitated diffusion (GLYtpp)
   Glycine [cytosol] ⇌ Glycine [periplasm]
   Genes: CIOKGNMK_03509

354. Glutathione export via ABC system (cytoplasm to periplasm) (GTHRDabc2pp)
   ATP [cytosol] + Reduced glutathione [cytosol] + H2O [cytosol] → ADP [cytosol] + Reduced glutathione [periplasm] + H+ [cytosol] + Phosphate [cytosol]
   Genes: CIOKGNMK_02901 or (CIOKGNMK_01306 and CIOKGNMK_01307)

355. Reduced glutathione via ABC system (periplasm) (GTHRDabcpp)
   ATP [cytosol] + Reduced glutathione [periplasm] + H2O [cytosol] → ADP [cytosol] + Reduced glutathione [cytosol] + H+ [cytosol] + Phosphate [cytosol]
   Genes: CIOKGNMK_01261 and CIOKGNMK_01262 and CIOKGNMK_01263 and CIOKGNMK_01264

356. L-isoleucine transport via ABC system (periplasm) (ILEabcpp)
   ATP [cytosol] + H2O [cytosol] + L-Isoleucine [periplasm] → ADP [cytosol] + H+ [cytosol] + L-Isoleucine [cytosol] + Phosphate [cytosol]
   Genes: (CIOKGNMK_02230 and CIOKGNMK_02231 and CIOKGNMK_02232 and CIOKGNMK_02234) or (CIOKGNMK_04817 and CIOKGNMK_04818 and CIOKGNMK_04819 and CIOKGNMK_04820) or (CIOKGNMK_02230 and CIOKGNMK_02231 and CIOKGNMK_02232 and CIOKGNMK_02233 and CIOKGNMK_02234) or (CIOKGNMK_03201 and CIOKGNMK_03202 and CIOKGNMK_03203 and CIOKGNMK_03204 and CIOKGNMK_03205)

357. L-isoleucine transport out via proton antiport (periplasm) (ILEt3pp)
   H+ [periplasm] + L-Isoleucine [cytosol] → H+ [cytosol] + L-Isoleucine [periplasm]

358. L-isoleucine reversible transport via proton symport (periplasm) (ILEt2rpp)
   H+ [periplasm] + L-Isoleucine [periplasm] → H+ [cytosol] + L-Isoleucine [cytosol]
   Genes: CIOKGNMK_02847

359. Inosine transport in via proton symport (periplasm) (INSt2pp)
   H+ [periplasm] + Inosine [periplasm] → H+ [cytosol] + Inosine [cytosol]
   Genes: CIOKGNMK_01921

360. Inosine transport out via proton antiport (perisplasm) (INSt3pp)
   H+ [periplasm] + Inosine [cytosol] → H+ [cytosol] + Inosine [periplasm]
   Genes: CIOKGNMK_00558

361. L-leucine transport via ABC system (periplasm) (LEUabcpp)
   ATP [cytosol] + H2O [cytosol] + L-Leucine [periplasm] → ADP [cytosol] + H+ [cytosol] + L-Leucine [cytosol] + Phosphate [cytosol]
   Genes: (CIOKGNMK_02230 and CIOKGNMK_02231 and CIOKGNMK_02232 and CIOKGNMK_02233) or (CIOKGNMK_02230 and CIOKGNMK_02231 and CIOKGNMK_02232 and CIOKGNMK_02234) or (CIOKGNMK_04817 and CIOKGNMK_04818 and CIOKGNMK_04819 and CIOKGNMK_04820) or (CIOKGNMK_02230 and CIOKGNMK_02231 and CIOKGNMK_02232 and CIOKGNMK_02233 and CIOKGNMK_02234) or (CIOKGNMK_03201 and CIOKGNMK_03202 and CIOKGNMK_03203 and CIOKGNMK_03204 and CIOKGNMK_03205)

362. L-leucine transport out via proton antiport (periplasm) (LEUt3pp)
   H+ [periplasm] + L-Leucine [cytosol] → H+ [cytosol] + L-Leucine [periplasm]
   Genes: CIOKGNMK_00213

363. L-leucine reversible transport via proton symport (periplasm) (LEUt2rpp)
   H+ [periplasm] + L-Leucine [periplasm] → H+ [cytosol] + L-Leucine [cytosol]
   Genes: CIOKGNMK_02847

364. Melibiose transport in via symport (periplasm) (MELIBt2pp)
   H+ [periplasm] + Melibiose [periplasm] → H+ [cytosol] + Melibiose [cytosol]
   Genes: CIOKGNMK_01492

365. Melibiose transport in via antiport (periplasm) (MELIBt3ipp)
   H+ [periplasm] + Melibiose [cytosol] → H+ [cytosol] + Melibiose [periplasm]
   Genes: CIOKGNMK_00930 or CIOKGNMK_04177

366. L-methionine transport via ABC system (periplasm) (METabcpp)
   ATP [cytosol] + H2O [cytosol] + L-Methionine [periplasm] → ADP [cytosol] + H+ [cytosol] + L-Methionine [cytosol] + Phosphate [cytosol]
   Genes: (CIOKGNMK_02727 and CIOKGNMK_02729) or (CIOKGNMK_02728 and CIOKGNMK_02729) or (CIOKGNMK_00097 and CIOKGNMK_00098 and CIOKGNMK_00099) or (CIOKGNMK_01946 and CIOKGNMK_02952 and CIOKGNMK_02953) or (CIOKGNMK_02727 and CIOKGNMK_02728 and CIOKGNMK_02729) or (CIOKGNMK_04817 and CIOKGNMK_04818 and CIOKGNMK_04819 and CIOKGNMK_04820)

367. L-methionine tranport out via proton antiport (periplasm) (METt3pp)
   H+ [periplasm] + L-Methionine [cytosol] → H+ [cytosol] + L-Methionine [periplasm]
   Genes: CIOKGNMK_00213

368. Manganese transport in via permease (no H+) (MN2tipp)
   Manganese [cytosol] → Manganese [periplasm]
   Genes: CIOKGNMK_04512

369. Manganese (Mn+2) transport in via proton symport (periplasm) (MNt2pp)
   H+ [periplasm] + Manganese [periplasm] → H+ [cytosol] + Manganese [cytosol]
   Genes: CIOKGNMK_01920 or CIOKGNMK_02913

370. Protoheme transport via ABC system  periplasm to cytosol (PHEME2abcpp)
   ATP [cytosol] + H2O [cytosol] + Protoheme [periplasm] → ADP [cytosol] + H+ [cytosol] + Protoheme [cytosol] + Phosphate [cytosol]
   Genes: CIOKGNMK_04626 and CIOKGNMK_04627 and CIOKGNMK_04628

371. Protoheme transport via ABC system (periplasm) (PHEMEabcpp), EC 3.6.3.41
   ATP [cytosol] + H2O [cytosol] + Protoheme [cytosol] → ADP [cytosol] + H+ [cytosol] + Protoheme [periplasm] + Phosphate [cytosol]
   Genes: CIOKGNMK_01894 or (CIOKGNMK_01894 and CIOKGNMK_01895 and CIOKGNMK_01896) or (CIOKGNMK_01892 and CIOKGNMK_01893 and CIOKGNMK_01894 and CIOKGNMK_01896)

372. L-phenylalanine reversible transport via proton symport (periplasm) (PHEt2rpp)
   H+ [periplasm] + L-Phenylalanine [periplasm] → H+ [cytosol] + L-Phenylalanine [cytosol]
   Genes: CIOKGNMK_00174 or CIOKGNMK_01181 or CIOKGNMK_02642

373. L-phenylalanine transport out (periplasm) (PHEtipp)
   L-Phenylalanine [cytosol] → L-Phenylalanine [periplasm]
   Genes: CIOKGNMK_00174

374. L-serine reversible transport via proton symport (periplasm) (SERt2rpp)
   H+ [periplasm] + L-Serine [periplasm] → H+ [cytosol] + L-Serine [cytosol]
   Genes: CIOKGNMK_02797

375. L-serine export via facilitated transport (SERtpp)
   L-Serine [cytosol] → L-Serine [periplasm]
   Genes: CIOKGNMK_02461

376. L-serine via sodium symport (periplasm) (SERt4pp)
   Sodium [periplasm] + L-Serine [periplasm] → Sodium [cytosol] + L-Serine [cytosol]
   Genes: CIOKGNMK_04124

377. Spermidine transport via ABC system (periplasm) (SPMDabcpp), EC 3.6.3.31
   ATP [cytosol] + H2O [cytosol] + Spermidine [periplasm] → ADP [cytosol] + H+ [cytosol] + Phosphate [cytosol] + Spermidine [cytosol]
   Genes: CIOKGNMK_00250 or (CIOKGNMK_00250 and CIOKGNMK_00256) or (CIOKGNMK_00250 and CIOKGNMK_00258) or (CIOKGNMK_00250 and CIOKGNMK_04293)

378. Spermidine transport out via proton antiport (periplasm) (SPMDt3pp)
   H+ [periplasm] + Spermidine [cytosol] → H+ [cytosol] + Spermidine [periplasm]
   Genes: CIOKGNMK_04138 and CIOKGNMK_04139

379. L-threonine transport via ABC system (periplasm) (THRabcpp)
   ATP [cytosol] + H2O [cytosol] + L-Threonine [periplasm] → ADP [cytosol] + H+ [cytosol] + Phosphate [cytosol] + L-Threonine [cytosol]
   Genes: (CIOKGNMK_02230 and CIOKGNMK_02231 and CIOKGNMK_02232 and CIOKGNMK_02234) or (CIOKGNMK_02230 and CIOKGNMK_02231 and CIOKGNMK_02232 and CIOKGNMK_02233 and CIOKGNMK_02234)

380. L-threonine efflux transport via proton antiport (periplasm) (THRt2pp)
   H+ [periplasm] + L-Threonine [cytosol] → H+ [cytosol] + L-Threonine [periplasm]
   Genes: CIOKGNMK_01243 or CIOKGNMK_02301

381. L-threonine  via sodium symport (periplasm) (THRt4pp)
   Sodium [periplasm] + L-Threonine [periplasm] → Sodium [cytosol] + L-Threonine [cytosol]
   Genes: CIOKGNMK_04124

382. L-tryptophan reversible transport via proton symport (periplasm) (TRPt2rpp)
   H+ [periplasm] + L-Tryptophan [periplasm] → H+ [cytosol] + L-Tryptophan [cytosol]
   Genes: CIOKGNMK_00174 or CIOKGNMK_00308 or CIOKGNMK_01181 or CIOKGNMK_02642

383. L-tryptophan transport out (periplasm) (TRPtipp)
   L-Tryptophan [cytosol] → L-Tryptophan [periplasm]
   Genes: CIOKGNMK_00174

384. L-tyrosine reversible transport via proton symport (periplasm) (TYRt2rpp)
   H+ [periplasm] + L-Tyrosine [periplasm] → H+ [cytosol] + L-Tyrosine [cytosol]
   Genes: CIOKGNMK_00174 or CIOKGNMK_01181 or CIOKGNMK_02642

385. L-tyrosine transport out (periplasm) (TYRtipp)
   L-Tyrosine [cytosol] → L-Tyrosine [periplasm]
   Genes: CIOKGNMK_00174

386. Uracil transport in via proton symport (periplasm) (URAt2pp)
   H+ [periplasm] + Uracil [periplasm] → H+ [cytosol] + Uracil [cytosol]
   Genes: CIOKGNMK_01387 or CIOKGNMK_04302

387. Uracil export via facillitated diffusion (periplasm) (URAtpp)
   Uracil [cytosol] → Uracil [periplasm]

388. L-valine transport via ABC system (periplasm) (VALabcpp)
   ATP [cytosol] + H2O [cytosol] + L-Valine [periplasm] → ADP [cytosol] + H+ [cytosol] + Phosphate [cytosol] + L-Valine [cytosol]
   Genes: (CIOKGNMK_02230 and CIOKGNMK_02231 and CIOKGNMK_02232 and CIOKGNMK_02234) or (CIOKGNMK_04817 and CIOKGNMK_04818 and CIOKGNMK_04819 and CIOKGNMK_04820) or (CIOKGNMK_02230 and CIOKGNMK_02231 and CIOKGNMK_02232 and CIOKGNMK_02233 and CIOKGNMK_02234) or (CIOKGNMK_03201 and CIOKGNMK_03202 and CIOKGNMK_03203 and CIOKGNMK_03204 and CIOKGNMK_03205)

389. L-valine transport out via proton antiport (periplasm) (VALt3pp)
   H+ [periplasm] + L-Valine [cytosol] → H+ [cytosol] + L-Valine [periplasm]

390. L-valine reversible transport via proton symport (periplasm) (VALt2rpp)
   H+ [periplasm] + L-Valine [periplasm] → H+ [cytosol] + L-Valine [cytosol]
   Genes: CIOKGNMK_02847